1697787.0 (lanl/friendlyNets): One carbon pool by folate
Organism: Clostridia bacterium UC5.1-1D10
9 reactions and 7 genes.
The model file names no subsystems; reactions are grouped by the subsystem or pathway that their identifiers have in BiGG, VMH, KEGG or MetaCyc, so a group may be only a fragment of its pathway.

reaction | equation | compartment | EC | gene rule | PMID
rxn00910_c0: 5-methyltetrahydrofolate:NADP+ oxidoreductase | 5-Methyltetrahydrofolate + NADP <-> 5-10-Methylenetetrahydrofolate + NADPH + H+ | cytosol | 1.5.1.20 | MCX7923831.1 | -
rxn00907_c0: 5,10-methylenetetrahydrofolate:NADP+ oxidoreductase | NADP + 5-10-Methylenetetrahydrofolate <-> 5-10-Methenyltetrahydrofolate + NADPH | cytosol | 1.5.1.5 | MCX7922970.1 | -
rxn01211_c0: 5,10-Methenyltetrahydrofolate 5-hydrolase(decyclizing) | H2O + 5-10-Methenyltetrahydrofolate <-> H+ + 10-Formyltetrahydrofolate | cytosol | 3.5.4.9 | MCX7922970.1 | -
rxn03005_c0: rxn03005 | N-Formyl-GAR + 2 H+ + Tetrahydrofolate <-> GAR + H2O + 5-10-Methenyltetrahydrofolate | cytosol | 2.1.2.2 | MCX7922205.1 | -
rxn01652_c0: S-Aminomethyldihydrolipoylprotein:(6S)-tetrahydrofolate aminomethyltransferase (ammonia-forming) | H2O + 5-10-Methenyltetrahydrofolate <-> H+ + 5-Formyltetrahydrofolate | cytosol | 2.1.2.10 | MCX7922921.1 | -
rxn01653_c0: 5-Formyltetrahydrofolate cyclo-ligase (ADP-forming) | 5-Formyltetrahydrofolate + ATP -> ADP + Phosphate + 5-10-Methenyltetrahydrofolate | cytosol | 6.3.3.2 | MCX7923376.1 | -
rxn00690_c0: Formate:tetrahydrofolate ligase (ADP-forming) | ATP + Formate + Tetrahydrofolate -> ADP + Phosphate + 10-Formyltetrahydrofolate | cytosol | 6.3.4.3 | MCX7922757.1 | -
rxn00686_c0: 5,6,7,8-Tetrahydrofolate:NADP+ oxidoreductase | NADP + Tetrahydrofolate <-> NADPH + H+ + Dihydrofolate | cytosol | 1.5.1.3 | MCX7922505.1 | -
rxn01602_c0: Dihydrofolate:NADP+ oxidoreductase | Dihydrofolate + NADP <-> Folate + NADPH + H+ | cytosol | 1.5.1.3 | MCX7922505.1 | -

Genes: MCX7923831.1, MCX7922970.1, MCX7923376.1, MCX7922757.1, MCX7922205.1, MCX7922921.1, MCX7922505.1